AGORA2 Bacteroides vulgatus ERR1022458: Vitamin B12 metabolism
Organism: Bacteroides vulgatus ERR1022458
23 reactions and 10 genes.

- Adenosyl cobyrinate diamide + 4 ATP + 4 L-glutamine + 4 H2O => adenosyl-cobyric acid + 4 ADP + 4 L-glutamate + 4 H+ + 4 phosphate in the cytosol. adenosylcobyric acid synthase (glutamine-hydrolysing) (EC 6.3.5.10), encoded by ERR1022458.contigs.RAST.CDS.802.
- adenosyl-cobyric acid + 1-Aminopropan-2-ol + ATP => Adenosyl cobinamide + ADP + H+ + phosphate in the cytosol. adenosylcobinamide-phosphate synthase (EC 6.3.1.10), encoded by ERR1022458.contigs.RAST.CDS.804.
- Adenosyl cobinamide + ATP => Adenosyl cobinamide phosphate + ADP + H+ in the cytosol. Adenosyl cobinamide kinase (EC 2.7.1.156), encoded by ERR1022458.contigs.RAST.CDS.304.
- Adenosyl cobinamide phosphate + GTP + H+ => Adenosine-GDP-cobinamide + Diphosphate in the cytosol. Adenosyl cobinamide phosphate guanyltransferase (EC 2.7.1.156), encoded by ERR1022458.contigs.RAST.CDS.304.
- Adenosine-GDP-cobinamide + N1-(alpha-D-ribosyl)-5,6-dimethylbenzimidazole => Adenosylcobalamin + GMP + H+ in the cytosol. Adenosylcobalamin 5-phosphate synthase (EC 3.1.3.73), encoded by ERR1022458.contigs.RAST.CDS.302.
- Adenosyl cobinamide + GTP => Adenosyl cobinamide phosphate + GDP + H+ in the cytosol. Adenosyl cobinamide kinase (GTP) (EC 2.7.1.156), encoded by ERR1022458.contigs.RAST.CDS.304.
- ATP + Cobinamide + H+ <=> Adenosyl cobinamide + triphosphate(5-) in the cytosol. Cobinamide adenyltransferase (EC 2.5.1.17), no gene assigned.
- adenosyl-cobyric acid + D-1-Aminopropan-2-ol O-phosphate + ATP => Adenosyl cobinamide phosphate + ADP + H+ + phosphate in the cytosol. adenosylcobinamide-phosphate synthase (EC 6.3.1.10), encoded by ERR1022458.contigs.RAST.CDS.804.
- cobalt-precorrin 8 <=> Cobyrinate in the cytosol. precorrin-8X methylmutase (EC 5.4.1.2), encoded by ERR1022458.contigs.RAST.CDS.2402.
- 2 S-Adenosyl-L-methionine + Coproporphyrinogen III => 2 CO2 + 2 5-Deoxyadenosine + 2 L-methionine + Protoporphyrinogen IX in the cytosol. Oxygen Independent coproporphyrinogen-III oxidase (EC 1.3.99.22), no gene assigned.
- S-Adenosyl-L-methionine + Precorrin 3B => S-Adenosyl-L-homocysteine + 3 H+ + Precorrin 4 in the cytosol. precorrin-3B C17-methyltransferase (EC 2.1.1.131), encoded by ERR1022458.contigs.RAST.CDS.2402.
- S-Adenosyl-L-methionine + Precorrin 4 => S-Adenosyl-L-homocysteine + H+ + Precorrin 5 in the cytosol. precorrin-4 C11-methyltransferase (EC 2.1.1.133), encoded by ERR1022458.contigs.RAST.CDS.2404.
- H+ + Precorrin 8 => Hydrogenobyrinate in the cytosol. precorrin-8X methylmutase (EC 5.4.1.2), encoded by ERR1022458.contigs.RAST.CDS.2402.
- N1-(5-Phospho-alpha-D-ribosyl)-5,6-dimethylbenzimidazole + H2O => phosphate + N1-(alpha-D-ribosyl)-5,6-dimethylbenzimidazole in the cytosol. alpha-ribazole 5-phosphate phosphatase (EC 3.1.3.-), encoded by ERR1022458.contigs.RAST.CDS.301.
- H+ + L-Threonine O-3-phosphate => D-1-Aminopropan-2-ol O-phosphate + CO2 in the cytosol. threonine-phosphate decarboxylase (EC 4.1.1.81), encoded by ERR1022458.contigs.RAST.CDS.803.
- 2 S-Adenosyl-L-methionine + Uroporphyrinogen III => 2 S-Adenosyl-L-homocysteine + dihydrosirohydrochlorin + H+ in the cytosol. uroporphyrinogen methyltransferase (EC 2.1.1.107), no gene assigned.
- S-Adenosyl-L-methionine + dihydrosirohydrochlorin => S-Adenosyl-L-homocysteine + H+ + Precorrin 3 A in the cytosol. precorrin-2 C20-methyltransferase (EC 2.1.1.130), encoded by ERR1022458.contigs.RAST.CDS.2409.
- dihydrosirohydrochlorin + NAD+ => H+ + NADH + sirohydrochlorin in the cytosol. sirohydrochlorin dehydrogenase (NAD) (EC 1.3.1.76, 2.1.1.107), no gene assigned.
- Co2+ + sirohydrochlorin => cobalt-precorrin 2 + H+ in the cytosol. sirohydrochlorin cobaltochelatase, irreversible (EC 4.99.1.3), encoded by ERR1022458.contigs.RAST.CDS.796.
- S-Adenosyl-L-methionine + cobalt-precorrin 2 => S-Adenosyl-L-homocysteine + cobalt-precorrin 3 + H+ in the cytosol. precorrin-2 C20-methyltransferase (EC 2.1.1.130), encoded by ERR1022458.contigs.RAST.CDS.2409.
- S-Adenosyl-L-methionine + cobalt-precorrin 3 => S-Adenosyl-L-homocysteine + cobalt-precorrin 4 in the cytosol. precorrin-3B C17-methyltransferase (EC 2.1.1.131), encoded by ERR1022458.contigs.RAST.CDS.2402.
- S-Adenosyl-L-methionine + cobalt-precorrin 4 => S-Adenosyl-L-homocysteine + cobalt-precorrin 5 + H+ in the cytosol. precorrin-4 C11-methyltransferase (EC 2.1.1.133), encoded by ERR1022458.contigs.RAST.CDS.2404.
- Fe2+ + sirohydrochlorin => 3 H+ + Siroheme in the cytosol. sirohydrochlorin ferrochelatase (EC 2.1.1.107, 1.3.1.76, 4.99.1.4), encoded by ERR1022458.contigs.RAST.CDS.796.

Genes: ERR1022458.contigs.RAST.CDS.304, ERR1022458.contigs.RAST.CDS.804, ERR1022458.contigs.RAST.CDS.802, ERR1022458.contigs.RAST.CDS.302, ERR1022458.contigs.RAST.CDS.2409, ERR1022458.contigs.RAST.CDS.2402, ERR1022458.contigs.RAST.CDS.2404, ERR1022458.contigs.RAST.CDS.301, ERR1022458.contigs.RAST.CDS.796, ERR1022458.contigs.RAST.CDS.803